Primary bile acid biosynthesis in Shewanella oneidensis MR-1
Subsystem of Luo2022 - iLJ1162-genome-scale metabolic network Shewanella oneidensis MR-1 (matthew169169/aivc), a genome-scale metabolic model of Shewanella oneidensis MR-1. It holds 13 reactions and 4 genes.
The model file names no subsystems; reactions are grouped by the subsystem or pathway that their identifiers have in BiGG, VMH, KEGG or MetaCyc, so a group may be only a fragment of its pathway.

1. Taurocholate amidohydrolase (rxn02015_c0), EC 3.5.1.24
   H2O + Taurocholate → Taurine + Cholate  (cytosol)
   Genes: G_SO_0600 [SO_0600]

2. Glycochenodeoxycholate amidohydrolase (rxn02795_c0), EC 3.5.1.24
   H2O + Glycochenodeoxycholate → Glycine + Chenodiol  (cytosol)
   Genes: G_SO_0600 [SO_0600]

3. chenodeoxycholoyltaurine amidohydrolase (rxn02796_c0), EC 3.5.1.24, 3.5.1.74
   H2O + Taurochenodeoxycholate → Taurine + Chenodiol  (cytosol)
   Genes: G_SO_0600 [SO_0600]

4. Glycocholate amidohydrolase (rxn04068_c0), EC 3.5.1.24
   H2O + Glycocholate → Glycine + Cholate  (cytosol)
   Genes: G_SO_0600 [SO_0600]

5. choloyl-CoA hydrolase (rxn05049_c0), EC 3.1.2.27
   H2O + Choloyl-CoA → CoA + H+ + Cholate  (cytosol)
   Genes: G_SO_1681 [SO_1681]

6. 3alpha 7alpha 24 trihydroxy 5beta cholestanoyl CoA NAD plus oxidoreductase (rxn03287_c0_EXP_1), EC 1.1.1.35
   NAD + 3alpha,7alpha,24-Trihydroxy-5beta-cholestanoyl-CoA → NADH + H+ + 3alpha,7alpha-Dihydroxy-5beta-24-oxocholestanoyl-CoA  (cytosol)
   Genes: G_SO_3088 [SO_3088]

7. 3alpha_7alpha_24_trihydroxy_5beta_cholestanoyl_CoA_NAD_plus__oxidoreductase_c0 (reversible) (rxn03287_c0_REV_EXP_1), EC 1.1.1.35
   NADH + H+ + 3alpha,7alpha-Dihydroxy-5beta-24-oxocholestanoyl-CoA → NAD + 3alpha,7alpha,24-Trihydroxy-5beta-cholestanoyl-CoA  (cytosol)
   Genes: G_SO_3088 [SO_3088]

8. 3alpha 7alpha 24 trihydroxy 5beta cholestanoyl CoA NAD plus oxidoreductase (rxn03287_c0_EXP_2), EC 1.1.1.35
   NAD + 3alpha,7alpha,24-Trihydroxy-5beta-cholestanoyl-CoA → NADH + H+ + 3alpha,7alpha-Dihydroxy-5beta-24-oxocholestanoyl-CoA  (cytosol)
   Genes: G_SO_0021 [SO_0021]

9. 3alpha_7alpha_24_trihydroxy_5beta_cholestanoyl_CoA_NAD_plus__oxidoreductase_c0 (reversible) (rxn03287_c0_REV_EXP_2), EC 1.1.1.35
   NADH + H+ + 3alpha,7alpha-Dihydroxy-5beta-24-oxocholestanoyl-CoA → NAD + 3alpha,7alpha,24-Trihydroxy-5beta-cholestanoyl-CoA  (cytosol)
   Genes: G_SO_0021 [SO_0021]

10. 3alpha 7alpha 12alpha 24 tetrahydroxy 5beta cholestanoyl CoA NAD plus oxidoreductase (rxn03289_c0_EXP_1), EC 1.1.1.35
   NAD + 3alpha,7alpha,12alpha,24-Tetrahydroxy-5beta-cholestanoyl-CoA → NADH + H+ + 3alpha,7alpha,12alpha-Trihydroxy-5beta-24-oxocholestanoyl-CoA  (cytosol)
   Genes: G_SO_0021 [SO_0021]

11. 3alpha_7alpha_12alpha_24_tetrahydroxy_5beta_cholestanoyl_CoA_NAD_plus__oxidoreductase_c0 (reversible) (rxn03289_c0_REV_EXP_1), EC 1.1.1.35
   NADH + H+ + 3alpha,7alpha,12alpha-Trihydroxy-5beta-24-oxocholestanoyl-CoA → NAD + 3alpha,7alpha,12alpha,24-Tetrahydroxy-5beta-cholestanoyl-CoA  (cytosol)
   Genes: G_SO_0021 [SO_0021]

12. 3alpha 7alpha 12alpha 24 tetrahydroxy 5beta cholestanoyl CoA NAD plus oxidoreductase (rxn03289_c0_EXP_2), EC 1.1.1.35
   NAD + 3alpha,7alpha,12alpha,24-Tetrahydroxy-5beta-cholestanoyl-CoA → NADH + H+ + 3alpha,7alpha,12alpha-Trihydroxy-5beta-24-oxocholestanoyl-CoA  (cytosol)
   Genes: G_SO_3088 [SO_3088]

13. 3alpha_7alpha_12alpha_24_tetrahydroxy_5beta_cholestanoyl_CoA_NAD_plus__oxidoreductase_c0 (reversible) (rxn03289_c0_REV_EXP_2), EC 1.1.1.35
   NADH + H+ + 3alpha,7alpha,12alpha-Trihydroxy-5beta-24-oxocholestanoyl-CoA → NAD + 3alpha,7alpha,12alpha,24-Tetrahydroxy-5beta-cholestanoyl-CoA  (cytosol)
   Genes: G_SO_3088 [SO_3088]